One subsystem of Path2Models BMID000000141785, a genome-scale metabolic model of Arthrobacter sp. (strain FB24): 57 reactions and 99 genes.
The model assigns no subsystems; reactions are grouped by the KEGG pathway of their KEGG reaction, so a group may be only a fragment of its pathway. Arrows are two-way because the pipeline did not curate directions.

1. 2-(Nomega-L-arginino)succinate arginine-lyase (fumarate-forming), EC 4.3.2.1
   L-argininium(1+) + fumarate(2-) <=> (N(omega)-L-arginino)succinate(1-)  (intracellular)
   Genes: Arth_1503 or MetaCyc_GHIF_1535_MONOMER

2. L-Citrulline:L-aspartate ligase (AMP-forming), EC 6.3.4.5
   H(+) + diphosphate(3-) + AMP + (N(omega)-L-arginino)succinate(1-) <=> L-citrulline zwitterion + ATP + L-aspartate(1-)  (intracellular)
   Genes: Arth_1502 or MetaCyc_GHIF_1534_MONOMER

3. Carbamoyl-phosphate:L-ornithine carbamoyltransferase, EC 2.1.3.3
   H(+) + L-citrulline zwitterion + phosphate <=> L-ornithinium(1+) + carbamoyl phosphate(2-)  (intracellular)
   Genes: Arth_1500 or MetaCyc_GHIF_1532_MONOMER

4. N2-Acetyl-L-ornithine:L-glutamate N-acetyltransferase, EC 2.3.1.35
   L-ornithinium(1+) + N-acetyl-L-glutamate(2-) <=> N(2)-acetyl-L-ornithine zwitterion + L-glutamate  (intracellular)
   Genes: Arth_1497 or MetaCyc_GHIF_1529_MONOMER

5. N2-Acetyl-L-ornithine:2-oxoglutarate aminotransferase, EC 2.6.1.11
   2-oxoglutarate + N(2)-acetyl-L-ornithine zwitterion <=> 2-acetamido-5-oxopentanoate + L-glutamate  (intracellular)
   Genes: Arth_1499 or MetaCyc_GHIF_1531_MONOMER or MetaCyc_GHIF_2562_MONOMER

6. N-acetyl-L-glutamate-5-semialdehyde:NADP+ 5-oxidoreductase (phosphrylating), EC 1.2.1.38
   H(+) + N-acetyl-L-gamma-glutamyl phosphate(3-) + NADPH <=> 2-acetamido-5-oxopentanoate + NADP(+) + phosphate  (intracellular)
   Genes: Arth_1496 or MetaCyc_GHIF_1528_MONOMER

7. L-Glutamate:NADP+ oxidoreductase (deaminating), EC 1.4.1.13, 1.4.1.2, 1.4.1.3, 1.4.1.4
   H2O + NADP(+) + L-glutamate <=> H(+) + NH4(+) + 2-oxoglutarate + NADPH  (intracellular)
   Genes: Arth_3505 or Arth_1423 or Arth_1691 or Arth_1692 or Arth_2699 or Arth_3157 or MetaCyc_GHIF_3579_MONOMER

8. L-glutamate:NAD+ oxidoreductase (deaminating), EC 1.4.1.2, 1.4.1.3, 1.4.1.4
   H2O + NAD(+) + L-glutamate <=> H(+) + NADH(2-) + NH4(+) + 2-oxoglutarate  (intracellular)
   Genes: Arth_2699 or Arth_3505 or Arth_1423 or Arth_1691 or Arth_1692 or Arth_3157 or MetaCyc_GHIF_2763_MONOMER

9. L-erythro-4-hydroxyglutamate:2-oxoglutarate aminotransferase, EC 2.6.1.1, 2.6.1.23
   2-oxoglutarate + 4-hydroxy-L-glutamate(1-) <=> L-glutamate + D-4-hydroxy-2-oxoglutarate  (intracellular)
   Genes: Arth_1423 or Arth_3157

10. D-4-Hydroxy-2-oxoglutarate glyoxylate-lyase, EC 4.1.1.3, 4.1.2.14, 4.1.3.16
   pyruvate + glyoxylate <=> D-4-hydroxy-2-oxoglutarate  (intracellular)
   Genes: Arth_1807 or Arth_1866

11. D-Aspartate:2-oxoglutarate aminotransferase, EC 2.6.1.21
   4-hydroxy-L-glutamate(1-) + oxaloacetate <=> D-4-hydroxy-2-oxoglutarate + D-aspartate(1-)  (intracellular)
   Genes: Arth_1423 or Arth_3157

12. L-Glutamate:ammonia ligase (ADP-forming), EC 6.3.1.2
   H(+) + L-glutamine zwitterion + ADP + phosphate <=> NH4(+) + ATP + L-glutamate  (intracellular)
   Genes: Arth_1592 or Arth_1600 or Arth_3548 or Arth_3926 or MetaCyc_GHIF_1628_MONOMER or MetaCyc_GHIF_1636_MONOMER

13. L-Glutamine amidohydrolase, EC 1.4.1.13, 1.4.7.1, 3.5.1.2, 3.5.1.38, 4.3.3.6, 6.3.5.4, 6.3.5.5
   H2O + L-glutamine zwitterion <=> NH4(+) + L-glutamate  (intracellular)
   Genes: Arth_3548 or Arth_3926 or Arth_1592 or Arth_1600 or MetaCyc_GHIF_100_MONOMER or MetaCyc_GHIF_1299_MONOMER or MetaCyc_GHIF_1418_MONOMER or MetaCyc_GHIF_1803_MONOMER or MetaCyc_GHIF_2360_MONOMER or MetaCyc_GHIF_2308_MONOMER or MetaCyc_GHIF_2309_MONOMER or MetaCyc_GHIF_3622_MONOMER or MetaCyc_GHIF_4008_MONOMER

14. (S)-1-pyrroline-5-carboxylate:NAD+ oxidoreductase, EC 1.5.1.-, 1.5.1.12
   2 H2O + (S)-1-pyrroline-5-carboxylate + NAD(+) <=> H(+) + NADH(2-) + L-glutamate  (intracellular)
   Genes: Arth_3884

15. (S)-1-pyrroline-5-carboxylate:NADP+ oxidoreductase, EC 1.5.1.12
   2 H2O + (S)-1-pyrroline-5-carboxylate + NADP(+) <=> H(+) + NADPH + L-glutamate  (intracellular)
   Genes: Arth_3884 or MetaCyc_GHIF_3960_MONOMER

16. acetyl-CoA:L-glutamate N-acetyltransferase, EC 2.1.4.1, 2.3.1.1
   H(+) + CoA + N-acetyl-L-glutamate(2-) <=> acetyl-CoA(4-) + L-glutamate  (intracellular)
   Genes: Arth_0170 or Arth_1497 or MetaCyc_GHIF_175_MONOMER

17. L-Glutamate 5-semialdehyde:NAD+ oxidoreductase, EC 1.5.1.12
   H2O + L-glutamic 5-semialdehyde zwitterion + NAD(+) <=> 2 H(+) + NADH(2-) + L-glutamate  (intracellular)
   Genes: Arth_3884

18. ATP:L-glutamate 5-phosphotransferase, EC 2.7.2.11
   ATP + L-glutamate <=> L-gamma-glutamyl phosphate(2-) + ADP  (intracellular)
   Genes: Arth_2388 or MetaCyc_GHIF_2436_MONOMER

19. L-glutamate-5-semialdehyde:NADP+ 5-oxidoreductase (phosphorylating), EC 1.2.1.41
   H(+) + L-gamma-glutamyl phosphate(2-) + NADPH <=> L-glutamic 5-semialdehyde zwitterion + NADP(+) + phosphate  (intracellular)
   Genes: Arth_2387 or MetaCyc_GHIF_2435_MONOMER

20. R03314
   H(+) + H2O + (S)-1-pyrroline-5-carboxylate <=> L-glutamic 5-semialdehyde zwitterion  (intracellular)

21. L-Proline:NADP+ 5-oxidoreductase, EC 1.5.1.2
   2 H(+) + (S)-1-pyrroline-5-carboxylate + NADPH <=> L-proline + NADP(+)  (intracellular)
   Genes: Arth_3348 or Arth_3884 or MetaCyc_GHIF_3419_MONOMER

22. trans-4-Hydroxy-L-proline:NADP+ 5-oxidoreductase, EC 1.5.1.12, 1.5.1.2
   H(+) + H(+) + NADPH + 1-pyrroline-3-hydroxy-5-carboxylate <=> NADP(+) + trans-4-hydroxy-L-proline zwitterion  (intracellular)
   Genes: Arth_3348

23. trans-4-Hydroxy-L-proline:NAD+ 5-oxidoreductase, EC 1.5.1.12, 1.5.1.2
   H(+) + H(+) + NADH(2-) + 1-pyrroline-3-hydroxy-5-carboxylate <=> NAD(+) + trans-4-hydroxy-L-proline zwitterion  (intracellular)
   Genes: Arth_3348

24. trans-4-Hydroxy-L-proline:(acceptor) oxidoreductase, EC 1.5.-.-, 1.5.1.12, 1.5.99.8
   H(+) + FADH2 + 1-pyrroline-3-hydroxy-5-carboxylate <=> trans-4-hydroxy-L-proline zwitterion + FAD  (intracellular)
   Genes: Arth_3348

25. L-Proline:NAD+ 5-oxidoreductase, EC 1.5.1.2, 1.5.99.8
   H(+) + H(+) + NADH(2-) + (S)-1-pyrroline-5-carboxylate <=> L-proline + NAD(+)  (intracellular)
   Genes: Arth_3348 or Arth_3884

26. L-1-Pyrroline-3-hydroxy-5-carboxylate:NAD+ oxidoreductase, EC 1.5.1.-, 1.5.1.12
   2 H2O + NAD(+) + 1-pyrroline-3-hydroxy-5-carboxylate <=> H(+) + NADH(2-) + 4-hydroxy-L-glutamate(1-)  (intracellular)
   Genes: Arth_3884 or MetaCyc_GHIF_3960_MONOMER

27. L-1-Pyrroline-3-hydroxy-5-carboxylate:NADP+ oxidoreductase, EC 1.5.1.12
   2 H2O + NADP(+) + 1-pyrroline-3-hydroxy-5-carboxylate <=> H(+) + 4-hydroxy-L-glutamate(1-) + NADPH  (intracellular)
   Genes: Arth_3884

28. L-erythro-4-Hydroxyglutamate:NAD+ oxidoreductase, EC 1.5.1.12, 1.5.99.8
   H2O + L-4-hydroxyglutamate semialdehyde + NAD(+) <=> 2 H(+) + NADH(2-) + 4-hydroxy-L-glutamate(1-)  (intracellular)
   Genes: Arth_3884

29. 4-aminobutanal:NAD+ 1-oxidoreductase, EC 1.2.1.-, 1.2.1.19, 1.2.1.3
   H2O + 4-ammoniobutanal + NAD(+) <=> 2 H(+) + NADH(2-) + 4-aminobutanoate  (intracellular)
   Genes: Arth_1076 or Arth_1723 or Arth_1856 or Arth_1894 or Arth_2364 or Arth_3088 or Arth_3511

30. 4-Aminobutyraldehyde:NAD+ oxidoreductase, EC 1.2.1.3
   H2O + 4-ammoniobutanal + NADP(+) <=> 2 H(+) + 4-aminobutanoate + NADPH  (intracellular)
   Genes: Arth_1076 or Arth_1723 or Arth_1856 or Arth_1894 or Arth_2364 or Arth_3088 or Arth_3511

31. 4-Guanidinobutanoate amidinohydrolase, EC 3.5.3.7
   urea + 4-aminobutanoate <=> 4-guanidinobutanoic acid zwitterion + H2O  (intracellular)
   Genes: MetaCyc_GHIF_874_MONOMER

32. 4-Guanidinobutanamide amidohydrolase, EC 3.5.1.4
   H2O + 4-guanidiniumylbutanamide(1+) <=> 4-guanidinobutanoic acid zwitterion + NH4(+)  (intracellular)
   Genes: MetaCyc_GHIF_139_MONOMER or MetaCyc_GHIF_3745_MONOMER or MetaCyc_GHIF_1797_MONOMER

33. Urea amidohydrolase, EC 3.5.1.5
   2 H(+) + urea + H2O <=> CO(2) + 2 NH4(+)  (intracellular)
   Genes: Arth_0241 or Arth_0242 or Arth_0243 or MetaCyc_GHIF_247_MONOMER or MetaCyc_GHIF_248_MONOMER or MetaCyc_GHIF_249_MONOMER

34. N-Carbamoylputrescine amidohydrolase, EC 3.5.1.53
   2 H(+) + N-carbamoylputrescinium(1+) + H2O <=> putrescine + CO(2) + NH4(+)  (intracellular)
   Genes: Arth_0760

35. urea-1-carboxylate amidohydrolase, EC 3.5.1.54
   3 H(+) + urea-1-carboxylate + H2O <=> 2 CO(2) + 2 NH4(+)  (intracellular)
   Genes: Arth_3670

36. Carbon-dioxide:ammonia ligase (ADP-forming,carbamate-phosphorylating), EC 6.3.4.16
   3 H(+) + carbamoyl phosphate(2-) + 2 ADP + phosphate <=> CO(2) + NH4(+) + H2O + 2 ATP  (intracellular)
   Genes: MetaCyc_GHIF_100_MONOMER or MetaCyc_GHIF_1299_MONOMER or MetaCyc_GHIF_1418_MONOMER

37. ATP:carbamate phosphotransferase, EC 2.7.2.2
   2 H(+) + carbamoyl phosphate(2-) + ADP <=> CO(2) + NH4(+) + ATP  (intracellular)

38. S-adenosyl-L-methionine carboxy-lyase [(5-deoxy-5-adenosyl)(3-aminopropyl)methylsulfonium-forming], EC 4.1.1.50
   H(+) + S-adenosyl-L-methionine <=> CO(2) + S-adenosylmethioninaminium  (intracellular)

39. S-adenosylmethioninamine:putrescine 3-aminopropyltransferase, EC 2.5.1.16
   H(+) + spermidine(3+) + 5'-S-methyl-5'-thioadenosine <=> putrescine + S-adenosylmethioninaminium  (intracellular)
   Genes: MetaCyc_GHIF_368_MONOMER

40. Agmatine amidinohydrolase, EC 3.5.3.11
   H2O + agmatinium(2+) <=> urea + putrescine  (intracellular)
   Genes: Arth_0851 or MetaCyc_GHIF_874_MONOMER

41. Putrescine:oxygen oxidoreductase (deaminating), EC 1.4.3.10, 1.4.3.22, 1.4.3.6
   NH4(+) + hydrogen peroxide + 4-ammoniobutanal <=> putrescine + H2O + dioxygen  (intracellular)
   Genes: Arth_0040 or MetaCyc_GHIF_43_MONOMER

42. N-Acetylputrescine:oxygen oxidoreductase(deaminating)(flavin-containing), EC 1.4.3.4
   H(+) + NH4(+) + 4-acetamidobutanal + hydrogen peroxide <=> H(+) + N-acetylputrescinium + H2O + dioxygen  (intracellular)
   Genes: MetaCyc_GHIF_3576_MONOMER

43. L-Arginine:oxygen 2-oxidoreductase (decarboxylating), EC 1.13.12.1
   dioxygen + L-argininium(1+) <=> CO(2) + H2O + 4-guanidiniumylbutanamide(1+)  (intracellular)

44. L-arginine carboxy-lyase (agmatine-forming), EC 4.1.1.19
   H(+) + L-argininium(1+) <=> CO(2) + agmatinium(2+)  (intracellular)

45. Agmatine iminohydrolase, EC 3.5.3.12
   H2O + agmatinium(2+) <=> N-carbamoylputrescinium(1+) + NH4(+)  (intracellular)
   Genes: Arth_0759

46. L-ornithine ammonia-lyase (cyclizing; L-proline-forming), EC 4.3.1.12
   L-ornithinium(1+) <=> L-proline + NH4(+)  (intracellular)
   Genes: Arth_3596 or MetaCyc_GHIF_3671_MONOMER

47. Creatinine iminohydrolase, EC 3.5.4.1, 3.5.4.21
   H(+) + creatinine + H2O <=> NH4(+) + N-methylhydantoin  (intracellular)
   Genes: Arth_0892

48. N-Methylimidazolidine-2,4-dione amidohydrolase (ATP-hydrolysing), EC 3.5.2.14
   2 H(+) + N-carbamoylsarcosinate + ADP + phosphate <=> N-methylhydantoin + 2 H2O + ATP  (intracellular)
   Genes: Arth_3641 or Arth_3642

49. L-proline:(acceptor) oxidoreductase, EC 1.5.99.8
   H(+) + AH2 + (S)-1-pyrroline-5-carboxylate <=> L-proline + an oxidized electron acceptor  (intracellular)
   Genes: Arth_3884 or Arth_3348

50. Creatine amidinohydrolase, EC 3.5.3.3
   H2O + creatine zwitterion <=> urea + sarcosine  (intracellular)
   Genes: Arth_3728 or MetaCyc_GHIF_3803_MONOMER

51. Urea:carbon-dioxide ligase (ADP-forming), EC 6.3.4.6
   H(+) + urea-1-carboxylate + ADP + phosphate <=> urea + ATP + bicarbonate  (intracellular)
   Genes: Arth_3669

52. N4-Acetylaminobutanal:NAD+ oxidoreductase, EC 1.2.1.3
   2 H(+) + NADH(2-) + 4-acetamidobutanoate <=> 4-acetamidobutanal + H2O + NAD(+)  (intracellular)
   Genes: Arth_1076 or Arth_1723 or Arth_1856 or Arth_1894 or Arth_2364 or Arth_3088 or Arth_3511 or MetaCyc_GHIF_39_MONOMER or MetaCyc_GHIF_239_MONOMER or MetaCyc_GHIF_366_MONOMER or MetaCyc_GHIF_1102_MONOMER or MetaCyc_GHIF_2044_MONOMER or MetaCyc_GHIF_2410_MONOMER or MetaCyc_GHIF_3166_MONOMER or MetaCyc_GHIF_3326_MONOMER or MetaCyc_GHIF_3406_MONOMER or MetaCyc_GHIF_3636_MONOMER or MetaCyc_GHIF_3667_MONOMER or MetaCyc_GHIF_1766_MONOMER or MetaCyc_GHIF_1899_MONOMER or MetaCyc_GHIF_3159_MONOMER or MetaCyc_GHIF_3585_MONOMER

53. N-succinyl-L-glutamate 5-semialdehyde:NAD+ oxidoreductase, EC 1.2.1.71
   2 H(+) + NADH(2-) + N-(3-carboxylatopropanoyl)-L-glutamate(3-) <=> N-succinyl-L-glutamic 5-semialdehyde(2-) + H2O + NAD(+)  (intracellular)
   Genes: MetaCyc_GHIF_39_MONOMER or MetaCyc_GHIF_239_MONOMER or MetaCyc_GHIF_366_MONOMER or MetaCyc_GHIF_1102_MONOMER or MetaCyc_GHIF_2044_MONOMER or MetaCyc_GHIF_2410_MONOMER or MetaCyc_GHIF_3166_MONOMER or MetaCyc_GHIF_3326_MONOMER or MetaCyc_GHIF_3406_MONOMER or MetaCyc_GHIF_3636_MONOMER or MetaCyc_GHIF_3667_MONOMER

54. N2-Acetyl-L-ornithine amidohydrolase, EC 3.5.1.14, 3.5.1.16
   H2O + N(2)-acetyl-L-ornithine zwitterion <=> L-ornithinium(1+) + acetate  (intracellular)
   Genes: Arth_1497 or MetaCyc_GHIF_1805_MONOMER

55. N-acetyl-L-citrulline amidohydrolase, EC 3.5.1.16, 3.5.1.-
   H2O + N-acetyl-L-citrullinate <=> L-citrulline zwitterion + acetate  (intracellular)
   Genes: MetaCyc_GHIF_1805_MONOMER

56. ATP:N-acetyl-L-glutamate 5-phosphotransferase, EC 2.7.2.8
   ATP + N-acetyl-L-glutamate(2-) <=> N-acetyl-L-gamma-glutamyl phosphate(3-) + ADP  (intracellular)
   Genes: Arth_1498 or MetaCyc_GHIF_1530_MONOMER

57. Creatinine amidohydrolase, EC 3.5.2.10
   creatinine + H2O <=> creatine zwitterion  (intracellular)

Genes: Arth_0241, Arth_0242, Arth_0243, MetaCyc_GHIF_247_MONOMER, MetaCyc_GHIF_248_MONOMER, MetaCyc_GHIF_249_MONOMER, Arth_1502, MetaCyc_GHIF_1534_MONOMER, Arth_1503, MetaCyc_GHIF_1535_MONOMER, Arth_2699, Arth_3505, Arth_1423, Arth_1691, Arth_1692, Arth_3157, MetaCyc_GHIF_2763_MONOMER, MetaCyc_GHIF_3579_MONOMER, Arth_1592, Arth_1600, Arth_3548, Arth_3926, MetaCyc_GHIF_1628_MONOMER, MetaCyc_GHIF_1636_MONOMER, MetaCyc_GHIF_100_MONOMER, MetaCyc_GHIF_1299_MONOMER, MetaCyc_GHIF_1418_MONOMER, MetaCyc_GHIF_1803_MONOMER, MetaCyc_GHIF_2360_MONOMER, MetaCyc_GHIF_2308_MONOMER, MetaCyc_GHIF_2309_MONOMER, MetaCyc_GHIF_3622_MONOMER, MetaCyc_GHIF_4008_MONOMER, Arth_3884, MetaCyc_GHIF_3960_MONOMER, Arth_3728, MetaCyc_GHIF_3803_MONOMER, Arth_1500, MetaCyc_GHIF_1532_MONOMER, Arth_0170, Arth_1497, MetaCyc_GHIF_175_MONOMER, Arth_1498, MetaCyc_GHIF_1530_MONOMER, Arth_1496, MetaCyc_GHIF_1528_MONOMER, Arth_1499, MetaCyc_GHIF_1531_MONOMER, MetaCyc_GHIF_2562_MONOMER, MetaCyc_GHIF_1529_MONOMER, Arth_3348, MetaCyc_GHIF_3419_MONOMER, Arth_1807, Arth_1866, Arth_3641, Arth_3642, Arth_0851, MetaCyc_GHIF_874_MONOMER, Arth_0759, Arth_0760, Arth_2388, MetaCyc_GHIF_2436_MONOMER, Arth_2387, MetaCyc_GHIF_2435_MONOMER, Arth_0040, MetaCyc_GHIF_43_MONOMER, Arth_1076, Arth_1723, Arth_1856, Arth_1894, Arth_2364, Arth_3088, Arth_3511, MetaCyc_GHIF_39_MONOMER, MetaCyc_GHIF_239_MONOMER, MetaCyc_GHIF_366_MONOMER, MetaCyc_GHIF_1102_MONOMER, MetaCyc_GHIF_2044_MONOMER, MetaCyc_GHIF_2410_MONOMER, MetaCyc_GHIF_3166_MONOMER, MetaCyc_GHIF_3326_MONOMER, MetaCyc_GHIF_3406_MONOMER, MetaCyc_GHIF_3636_MONOMER, MetaCyc_GHIF_3667_MONOMER, MetaCyc_GHIF_1766_MONOMER, MetaCyc_GHIF_1899_MONOMER, MetaCyc_GHIF_3159_MONOMER, MetaCyc_GHIF_3585_MONOMER, Arth_3669, Arth_3670, Arth_3596, MetaCyc_GHIF_3671_MONOMER, Arth_0892, MetaCyc_GHIF_1805_MONOMER, MetaCyc_GHIF_139_MONOMER, MetaCyc_GHIF_3745_MONOMER, MetaCyc_GHIF_1797_MONOMER, MetaCyc_GHIF_3576_MONOMER, MetaCyc_GHIF_368_MONOMER

Subsystem: Arginine and proline metabolism